One subsystem of AGORA 1.03 Acidaminococcus fermentans DSM 20731, a genome-scale metabolic model of Acidaminococcus fermentans DSM 20731: 7 reactions and 4 genes.

reaction | equation | compartment | EC | gene rule | PMID
Amylomaltase (maltotriose) | Maltose + maltotriose -> D-glucose + Maltotetraose | cytosol | 2.4.1.25 | g.2555.peg.1314 | -
Amylomaltase (maltotetraose) | Maltose + Maltotetraose -> D-glucose + maltopentaose | cytosol | 2.4.1.25 | g.2555.peg.1314 | -
Amylomaltase (maltopentaose) | Maltose + maltopentaose -> D-glucose + Maltohexaose | cytosol | 2.4.1.25 | g.2555.peg.1314 | -
Amylomaltase (maltohexaose) | Maltose + Maltohexaose -> D-glucose + maltoheptaose | cytosol | 2.4.1.25 | g.2555.peg.1314 | -
glycogen synthase (ADPGlc) | ADP alpha-D-glucoside(2-) -> ADP + Glycogen + H+ | cytosol | 2.4.1.21 | g.2555.peg.1083 | -
glycogen phosphorylase | Glycogen + phosphate -> D-Glucose 1-phosphate | cytosol | - | g.2555.peg.1845 | -
3 phospho D glyceroyl phosphate alpha D glucose 1 phosphate 6 phosphotransferase | 3-Phospho-D-glyceroyl phosphate + D-Glucose 1-phosphate <-> 3-Phospho-D-glycerate + Alpha-D-Glucose 1,6-bisphosphate | cytosol | - | g.2555.peg.1546 | -

Genes: g.2555.peg.1314, g.2555.peg.1546, g.2555.peg.1845, g.2555.peg.1083

Subsystem: Starch and sucrose metabolism